INTRACELLULAR DEMAND in an organism or community that the file does not name
Subsystem of reduced_model_S23 (LewisLabUCSD/iCHO3K), a genome-scale metabolic model of an organism or community that the file does not name. It holds 9 reactions.

Boundary reactions, nucleus, leaves the system: 1-alpha,25-dihydroxyvitamin d3.
Boundary reactions, cytosol, leaves the system: 4,6-dihydroxyquinoline; quinoline-4,8-diol.
Boundary reactions, endoplasmic reticulum, leaves the system: glucosyl, fucosyl-polypeptide; rac-4-hydroxy-4-o-(beta-d-glucuronide)-all-trans-retinoate; glycophosphatidylinositol (gpi) signal sequence (c-terminal peptide).
Boundary reactions, Golgi apparatus, leaves the system: n-acetylneuraminate, galactosyl, n-acetylglucosaminyl, fucosyl-polypeptide; alpha dystroglycan.
Boundary reactions, lysosome, leaves the system: protein-linked asparagine residue (n-glycosylation site).